AGORA2 Escherichia coli KTE116: Ascorbate and aldarate metabolism
Organism: Escherichia coli KTE116
8 reactions and 12 genes.

- 2-Dehydro-3-deoxy-L-pentonate => 2,5-Dioxopentanoate + H2O in the cytosol. 2-Dehydro-3-deoxy-L-arabinonate hydro-lyase (EC 4.2.1.43), encoded by A1Y3_RS09885 or WP_000048190.1.
- L-ascorbate-6-phosphate + H2O => 3-keto-L-gulonate-6-phosphate + H+ in the cytosol. L-ascorbate 6-phosphate lactonase (EC 3.1.1.-), encoded by A1Y3_RS22340.
- D-Galactarate => 5-Dehydro-4-deoxy-D-glucarate + H2O in the cytosol. galactarate dehydratase (EC 4.2.1.42), encoded by (A1Y3_RS03830 or WP_001273753.1) or (WP_001226594.1 or A1Y3_RS00375).
- 5-Dehydro-4-deoxy-D-glucarate => 2-Hydroxy-3-oxopropanoate + Pyruvate in the cytosol. 5-dehydro-4-deoxyglucarate aldolase (EC 4.1.2.20), encoded by A1Y3_RS03840.
- 2-Hydroxy-3-oxopropanoate + Pyruvate <=> 2-Dehydro-3-deoxy-D-glucarate in the cytosol. 2-dehydro-3-deoxyglucarate aldolase (EC 4.1.2.20), encoded by A1Y3_RS03840.
- D-glucarate(2-) => 5-Dehydro-4-deoxy-D-glucarate + H2O in the cytosol. glucarate dehydratase (EC 4.2.1.40), encoded by WP_000098243.1 or A1Y3_RS05925 or WP_001550218.1.
- D-glucarate(2-) => 2-Dehydro-3-deoxy-D-glucarate + H2O in the cytosol. D-glucarate hydro-lyase (EC 4.2.1.40), encoded by WP_001550218.1 or WP_000098243.1 or A1Y3_RS05925.
- L-gulono-1,4-lactone + H2O <=> L-gulonate + H+ in the cytosol. L-Gulono-1,4-lactone lactonohydrolase, encoded by WP_000635534.1.

Genes: A1Y3_RS09885, WP_000048190.1, A1Y3_RS03840, A1Y3_RS22340, A1Y3_RS03830, WP_001273753.1, WP_001226594.1, A1Y3_RS00375, WP_000098243.1, A1Y3_RS05925, WP_001550218.1, WP_000635534.1